Lipid Metabolism in an organism or community that the file does not name
Subsystem of SRR9219846.asm1 (Gibbons-Lab/2021_microbiome_course_data), a genome-scale metabolic model of an organism or community that the file does not name. It holds 8 reactions and 7 genes.
The model file names no subsystems; reactions are grouped by the subsystem or pathway that their identifiers have in BiGG, VMH, KEGG or MetaCyc, so a group may be only a fragment of its pathway.

1. Alkaline phosphatase (ALKP_1)
   Dihydroxyacetone phosphate + H2O => Dihydroxyacetone + Phosphate  (cytosol)
   Genes: k141_224_34

2. Glycerate kinase (GLYCK_1)
   ATP + (R)-Glycerate => 3-Phospho-D-glycerate + ADP + H+  (cytosol)
   Genes: k141_219_26 or k141_59_33

3. Glycerophosphodiester phosphodiesterase (Glycerophosphocholine) (GPDDA1_1)
   Sn-Glycero-3-phosphocholine + H2O => Choline + Glycerol 3-phosphate + H+  (extracellular space)
   Genes: k141_277_93 or k141_85_107

4. Glycerophosphodiester phosphodiesterase (Glycerophosphoethanolamine) (GPDDA2_1)
   Glycerophosphoglycerol + H2O => Glycerol 3-phosphate + Glycerol + H+  (extracellular space)
   Genes: k141_277_93 or k141_85_107

5. Glycerophosphodiester phosphodiesterase (Glycerophosphoserine) (GPDDA3_1)
   Glycerophosphoserine + H2O => Glycerol 3-phosphate + H+ + L-Serine  (extracellular space)
   Genes: k141_277_93 or k141_85_107

6. Glycerophosphodiester phosphodiesterase (Glycerophosphoglycerol) (GPDDA4_1)
   Glycerophosphoglycerol [extracellular space] + H2O [cytosol] => Glycerol 3-phosphate [cytosol] + Glycerol [cytosol] + H+ [cytosol]
   Genes: k141_277_93 or k141_85_107

7. Glycerol kinase (reversible) (GLYK1)
   ATP + Glycerol => ADP + Glycerol 3-phosphate + H+  (cytosol)
   Genes: k141_230_28

8. NAD diphosphatase, peroxisomal (NADDPp_1)
   H2O + NAD+ <=> AMP + NMN + 2 H+  (cytosol)
   Genes: k141_288_9